EMBL GEMs Lactobacillus vaginalis DSM 5837 ATCC 49540: Energy Metabolism
Organism: Lactobacillus vaginalis DSM 5837 ATCC 49540
3 reactions.
The model file names no subsystems; reactions are grouped by the subsystem or pathway that their identifiers have in BiGG, VMH, KEGG or MetaCyc, so a group may be only a fragment of its pathway.

- 4 H+ [cytosol] + 0.5 O2 [cytosol] + 2 Ferrocytochrome C [cytosol] => H2O [cytosol] + 2 H+ [periplasm] + 2 Ferricytochrome c [cytosol]. Cytochrome-c oxidase (2 protons translocated) periplasm (EC 1.9.3.1), no gene assigned.
- H+ [cytosol] + Menaquinol 8 [cytosol] + 2 Ferricytochrome c [cytosol] => Menaquinone 8 [cytosol] + 3 H+ [periplasm] + 2 Ferrocytochrome C [cytosol]. Menaquinone cytochrome oxidoreductase (periplasmic) 3 proton translocated / 2e-, no gene assigned.
- FADH2 + Menaquinone 8 => FAD + Menaquinol 8 in the cytosol. Menaquinone:FAD oxidoreductase, no gene assigned.